iCfel (maureencarey/paradigm): Sterol Metabolism
Organism: an organism or community that the file does not name
6 reactions.
The model file names no subsystems; reactions are grouped by the subsystem or pathway that their identifiers have in BiGG, VMH, KEGG or MetaCyc, so a group may be only a fragment of its pathway.

1. C 22 sterol desaturase  NADP
   Ergosta 5 7 24 28 trienol + H+ + NADPH + O2 -> Ergosta 5 7 22 24 28 tetraen 3beta ol + 2 H2O + NADP+  (cytoplasm)

2. Acyl CoAepisterol acyltransferase  yeast specific
   0.01 Episterol + 0.655 Hexadecenoyl-CoA (n-C16:1CoA) + 0.01 Hexacosanoyl CoA n C260CoA + 0.27 Octadecenoyl-CoA (n-C18:1CoA) + 0.02 Palmitoyl-CoA (n-C16:0CoA) + 0.03 Stearoyl-CoA (n-C18:0CoA) + 0.015 Tetradecanoyl-CoA (n-C14:0CoA) -> CoA + 0.01 Episterol ester yeast specific  (cytoplasm)

3. Acyl CoAzymosterol acyltransferase  yeast specific
   0.655 Hexadecenoyl-CoA (n-C16:1CoA) + 0.01 Hexacosanoyl CoA n C260CoA + 0.27 Octadecenoyl-CoA (n-C18:1CoA) + 0.02 Palmitoyl-CoA (n-C16:0CoA) + 0.03 Stearoyl-CoA (n-C18:0CoA) + 0.015 Tetradecanoyl-CoA (n-C14:0CoA) + 0.01 Zymosterol -> CoA + 0.01 Zymosterol ester yeast specific  (cytoplasm)

4. Acyl CoAergosterol acyltransferase  yeast specific
   0.01 Ergosterol + 0.655 Hexadecenoyl-CoA (n-C16:1CoA) + 0.01 Hexacosanoyl CoA n C260CoA + 0.27 Octadecenoyl-CoA (n-C18:1CoA) + 0.02 Palmitoyl-CoA (n-C16:0CoA) + 0.03 Stearoyl-CoA (n-C18:0CoA) + 0.015 Tetradecanoyl-CoA (n-C14:0CoA) -> CoA + 0.01 Ergosterol ester yeast specific  (cytoplasm)

5. Acyl CoAfecosterol acyltransferase  yeast specific
   0.01 Fecosterol + 0.655 Hexadecenoyl-CoA (n-C16:1CoA) + 0.01 Hexacosanoyl CoA n C260CoA + 0.27 Octadecenoyl-CoA (n-C18:1CoA) + 0.02 Palmitoyl-CoA (n-C16:0CoA) + 0.03 Stearoyl-CoA (n-C18:0CoA) + 0.015 Tetradecanoyl-CoA (n-C14:0CoA) -> CoA + 0.01 Fecosterol ester yeast specific  (cytoplasm)

6. Acyl CoAlanosterol acyltransferase  yeast specific
   0.655 Hexadecenoyl-CoA (n-C16:1CoA) + 0.01 Hexacosanoyl CoA n C260CoA + 0.01 Lanosterol + 0.27 Octadecenoyl-CoA (n-C18:1CoA) + 0.02 Palmitoyl-CoA (n-C16:0CoA) + 0.03 Stearoyl-CoA (n-C18:0CoA) + 0.015 Tetradecanoyl-CoA (n-C14:0CoA) -> CoA + 0.01 Lanosterol ester yeast specific  (cytoplasm)